AGORA2 Cronobacter sakazakii ES713: genome-scale metabolic model of Cronobacter sakazakii ES713 (version 2.01)
AGORA2 reconstructs the metabolism of human-associated microbes: drafts from KBase/ModelSEED refined with the DEMETER pipeline (Heinken et al. 2023, PMID 36658342).

The model has 2206 reactions, 2026 metabolites and 1317 genes. Metabolites by compartment: cytosol 1640, extracellular space 193, periplasm 193.

Subsystems (reactions, genes):
- Transport, periplasmatic: 409, 0
- Exchange/demand reaction: 209, 103
- Glycerophospholipid metabolism: 205, 70
- Fatty acid synthesis: 124, 19
- Nucleotide interconversion: 85, 65
- Arginine and proline metabolism: 41, 68
- Glycolysis/gluconeogenesis: 38, 71
- Cell wall biosynthesis: 38, 38
- Valine, leucine, and isoleucine metabolism: 35, 32
- Methionine and cysteine metabolism: 34, 45
- Pyruvate metabolism: 33, 61
- Xenobiotics metabolism: 33, 38
- Lipopolysaccharide biosynthesis: 31, 31
- Pentose and glucuronate interconversions: 29, 48
- Folate metabolism: 27, 28
- Pentose phosphate pathway: 27, 43
- Citric acid cycle: 26, 40
- Starch and sucrose metabolism: 26, 37
- Reactions with no subsystem: 25, 15
- Ubiquinone and other terpenoid-quinone biosynthesis: 24, 18
- Fructose and mannose metabolism: 23, 43
- Pyrimidine synthesis: 23, 18
- Glycine, serine, alanine, and threonine metabolism: 22, 41
- Terpenoid backbone biosynthesis: 22, 20
- Flavonoid, isoflavonoid, and polyphenol metabolism: 21, 24
- NAD metabolism: 20, 24
- Biotin metabolism: 19, 12
- Miscellaneous: 19, 36
- Aminosugar metabolism: 19, 27
- Fatty acid oxidation: 18, 18
- Peptide metabolism: 18, 5
- Pyrimidine catabolism: 17, 19
- Inositol phosphate metabolism: 16, 14
- Tryptophan metabolism: 16, 23
- Vitamin B12 metabolism: 16, 12
- Lysine metabolism: 15, 22
- Vitamin B6 metabolism: 15, 19
- Histidine metabolism: 15, 18
- Purine catabolism: 14, 17
- Vitamin B2 metabolism: 14, 15
- Phenylalanine metabolism: 14, 30
- CoA synthesis: 13, 11
- Propanoate metabolism: 13, 24
- Purine synthesis: 13, 13
- Glutathione metabolism: 12, 16
- Glutamate metabolism: 12, 17
- Drug metabolism: 12, 3
- Thiamine metabolism: 12, 18
- Alanine and aspartate metabolism: 12, 21
- Galactose metabolism: 12, 22
- Glyoxylate and dicarboxylate metabolism: 11, 23
- Sulfur metabolism: 10, 16
- Tyrosine metabolism: 9, 25
- Plant polysaccharide degradation: 9, 12
- Urea cycle: 9, 21
- N-glycan degradation: 9, 20
- Heme synthesis: 9, 9
- Butanoate metabolism: 8, 9
- Beta-alanine metabolism: 8, 18
- Sphingolipid metabolism: 8, 13
- Nucleotide sugar metabolism: 6, 12
- Ascorbate and aldarate metabolism: 5, 7
- Methane metabolism: 5, 7
- Cholesterol metabolism: 5, 10
- O-glycan degradation: 5, 7
- Nitrogen metabolism: 5, 4
- Selenoamino acid metabolism: 5, 8
- Unassigned: 5, 7
- Benzoate degradation: 4, 4
- Nucleotide salvage pathway: 4, 6
- Phenylpropanoid biosynthesis: 4, 2
- Geraniol degradation: 4, 9
- Vitamin A metabolism: 4, 11
- Zeatin biosynthesis: 3, 4
- Fluorobenzoate degradation: 3, 1
- Aminobenzoate degradation: 3, 5
- Tetrahydrobiopterin metabolism: 3, 2
- Squalene and cholesterol synthesis: 3, 4
- Bile acid metabolism: 3, 2
- Fatty acid biosynthesis: 3, 2
- Taurine and hypotaurine metabolism: 3, 6
- Others: 3, 4
- ROS detoxification: 3, 7
- Toluene degradation: 2, 3
- Steroid metabolism: 2, 3
- Atrazine degradation: 2, 2
- Biosynthesis of siderophore group nonribosomal peptides: 2, 5
- Polyketide sugar unit biosynthesis: 2, 2
- Diterpenoid biosynthesis: 2, 2
- tRNA Charging: 2, 3
- Bile acid synthesis: 2, 9
- Histone phosphorylation: 2, 5
- Limonene and pinene degradation: 2, 3
- CoA catabolism: 2, 3
- Isoquinoline alkaloid biosynthesis: 2, 2
- Carbon fixation pathways in prokaryotes: 1, 3
- Glycine, serine and threonine metabolism: 1, 1
- Ether lipid metabolism: 1, 1
- C5-branched dibasic acid metabolism: 1, 2
- Nicotine degradation: 1, 1
- Heparan sulfate degradation: 1, 3
- Glycosphingolipid metabolism: 1, 5
- Arachidonic acid metabolism: 1, 2
- Naphthalene degradation: 1, 1
- D-Arginine and D-ornithine metabolism: 1, 1
- Cyanoamino acid metabolism: 1, 4
- Oxidative phosphorylation: 1, 3
- Lipoate metabolism: 1, 2
- Phosphatidylinositol phosphate metabolism: 1, 1
- Carbon fixation in photosynthetic organisms: 1, 1